E. coli iJR904 (bioasp/meneco-pp): Murein Recycling
Organism: an organism or community that the file does not name
30 reactions.
The model file names no subsystems; reactions are grouped by the subsystem or pathway that their identifiers have in BiGG, VMH, KEGG or MetaCyc, so a group may be only a fragment of its pathway.

1. D-alanine-D-alanine dipeptidase (ALAALAD), EC 3.4.13.22
   D-Alanyl-D-alanine + H2O → 2 ala-D  (cytosol)

2. Anhydrous-N-Acetylmuramyl-tetrapeptide amidase (AM4PA)
   1,6-anhydrous-N-Acetylmuramyl-tetrapeptide + H2O → L-alanine-D-glutamate-meso-2,6-diaminoheptanedioate-D-alanine + 1,6-anhydrous-N-Acetylmuramate  (cytosol)

3. Tetrapeptide L,D-carboxypeptidase (4PCP)
   L-alanine-D-glutamate-meso-2,6-diaminoheptanedioate-D-alanine + H2O → L-alanine-D-glutamate-meso-2,6-diaminoheptanedioate + ala-D  (cytosol)

4. L-alanyl-gamma-D-glutamyl-meso-diaminopimelate hydrolase (LADGMDH)
   L-alanine-D-glutamate-meso-2,6-diaminoheptanedioate + H2O → L-alanine-D-glutamate + Meso-2,6-Diaminoheptanedioate  (cytosol)

5. L-alanyl-gamma-glutamate epimerase (ALAGLUE), EC 5.1.1.20
   L-alanine-D-glutamate ⇌ L-alanine-L-glutamate  (cytosol)

6. UDP-N-acetylmuramate:L-alanyl-gamma-D-glutamyl-meso-diaminopimelate-D-alanine ligase (UM4PL)
   L-alanine-D-glutamate-meso-2,6-diaminoheptanedioate-D-alanine + ATP C10H12N5O13P3 + UDP-N-acetylmuramate → ADP C10H12N5O10P2 + H+ + Phosphate + UDP-N-acetylmuramoyl-L-alanyl-D-gamma-glutamyl-meso-2,6-diaminopimelate-D-alanine  (cytosol)

7. UDP-N-acetylmuramoyl-L-alanyl-D-gamma-glutamyl-meso-2,6-diaminopimelate-D-alanine L,D-carboxypeptidase (UM4PCP)
   H2O + UDP-N-acetylmuramoyl-L-alanyl-D-gamma-glutamyl-meso-2,6-diaminopimelate-D-alanine → UDP-N-acetylmuramoyl-L-alanyl-D-gamma-glutamyl-meso-2,6-diaminopimelate + ala-D  (cytosol)

8. Anhydrous-N-Acetylmuramyl-tetrapeptide L,D-carboxypeptidase (AM4PCP)
   1,6-anhydrous-N-Acetylmuramyl-tetrapeptide + H2O → 1,6-anhydrous-N-Acetylmuramyl-tripeptide + ala-D  (cytosol)

9. Anhydrous-N-Acetylmuramyl-tripeptide amidase (AM3PA)
   1,6-anhydrous-N-Acetylmuramyl-tripeptide + H2O → L-alanine-D-glutamate-meso-2,6-diaminoheptanedioate + 1,6-anhydrous-N-Acetylmuramate  (cytosol)

10. Murein D,D-endopeptidase (murein3px4p) (periplasm) (MDDEP2pp)
   H2O + Two disacharide linked murein units, tripeptide crosslinked tetrapeptide (A2pm->D-ala) (middle of chain) → Two linked disacharide tetrapeptide and tripeptide murein units (uncrosslinked, middle of chain)  (periplasm)

11. Murein D,D-endopeptidase (murein5px4p) (periplasm) (MDDEP3pp)
   H2O + Two disacharide linked murein units, pentapeptide crosslinked tetrapeptide (A2pm->D-ala) (middle of chain) → Two linked disacharide pentapeptide and tetrapeptide murein units (uncrosslinked, middle of chain)  (periplasm)

12. Murein L,D-endopeptidase (murein3px3p) (periplasm) (MLDEP1pp)
   H2O + Two disacharide linked murein units, tripeptide crosslinked tripeptide (A2pm->A2pm) (middle of chain) → Two linked disacharide tripeptide murein units (uncrosslinked, middle of chain)  (periplasm)

13. Murein lytic transglycosylase (murein3p3p) (periplasm) (MLTGY3pp)
   Two linked disacharide tripeptide murein units (uncrosslinked, middle of chain) → 2 N-Acetyl-D-glucosamine(anhydrous)N-Acetylmuramyl-tripeptide  (periplasm)

14. N-Acetyl-D-glucosamine(anhydrous)N-Acetylmuramyl-tripeptide amidase (periplasm) (AGM3PApp)
   N-Acetyl-D-glucosamine(anhydrous)N-Acetylmuramyl-tripeptide + H2O → L-alanine-D-glutamate-meso-2,6-diaminoheptanedioate + N-Acetyl-D-glucosamine(anhydrous)N-Acetylmuramic acid  (periplasm)

15. Tripeptide (LalaDgluMdap) transport via ABC system (periplasm) (3PEPTabcpp)
   L-alanine-D-glutamate-meso-2,6-diaminoheptanedioate [periplasm] + ATP C10H12N5O13P3 [cytosol] + H2O [cytosol] → ADP C10H12N5O10P2 [cytosol] + H+ [cytosol] + L-alanine-D-glutamate-meso-2,6-diaminoheptanedioate [cytosol] + Phosphate [cytosol]

16. GlcNAc-anhMurNAc transport in via proton symport (periplasm) (AGMt2pp)
   N-Acetyl-D-glucosamine(anhydrous)N-Acetylmuramic acid [periplasm] + H+ [periplasm] → H+ [cytosol] + N-Acetyl-D-glucosamine(anhydrous)N-Acetylmuramic acid [cytosol]

17. N-Acetyl-D-glucosamine(anhydrous)N-Acetylmuramyl beta -1,4-N-acetylglucosaminidase (AGMH)
   N-Acetyl-D-glucosamine(anhydrous)N-Acetylmuramic acid + H2O → N-Acetyl-D-glucosamine + 1,6-anhydrous-N-Acetylmuramate  (cytosol)

18. N-acetylglucosamine kinase (ACGAMK), EC 2.7.1.59
   N-Acetyl-D-glucosamine + ATP C10H12N5O13P3 → ADP C10H12N5O10P2 + H+ + N-Acetyl-D-glucosamine 6-phosphate  (cytosol)

19. GlcNAc-anhMurNAc tripeptide transport in via proton symport (periplasm) (AGM3Pt2pp)
   N-Acetyl-D-glucosamine(anhydrous)N-Acetylmuramyl-tripeptide [periplasm] + H+ [periplasm] → N-Acetyl-D-glucosamine(anhydrous)N-Acetylmuramyl-tripeptide [cytosol] + H+ [cytosol]

20. N-Acetyl-D-glucosamine(anhydrous)N-Acetylmuramyl-tripeptide beta -1,4-N-acetylglucosaminidase (AGM3PH)
   N-Acetyl-D-glucosamine(anhydrous)N-Acetylmuramyl-tripeptide + H2O → 1,6-anhydrous-N-Acetylmuramyl-tripeptide + N-Acetyl-D-glucosamine  (cytosol)

21. Murein lytic transglycosylase (murein4px4p4p) (periplasm) (MLTGY4pp)
   Three disacharide linked murein units (tetrapeptide crosslinked tetrapeptide (A2pm->D-ala), one uncrosslinked tetrapaptide) (middle of chain) → N-Acetyl-D-glucosamine(anhydrous)N-Acetylmuramyl-tetrapeptide + Two disacharide linked murein units, tetrapeptide corsslinked tetrapeptide (A2pm->D-ala) (middle of chain)  (periplasm)

22. N-Acetyl-D-glucosamine(anhydrous)N-Acetylmuramyl-tetrapeptide amidase (periplasm) (AGM4PApp)
   N-Acetyl-D-glucosamine(anhydrous)N-Acetylmuramyl-tetrapeptide + H2O → L-alanine-D-glutamate-meso-2,6-diaminoheptanedioate-D-alanine + N-Acetyl-D-glucosamine(anhydrous)N-Acetylmuramic acid  (periplasm)

23. Tetrapeptide L,D-carboxypeptidase (periplasm) (4PCPpp)
   L-alanine-D-glutamate-meso-2,6-diaminoheptanedioate-D-alanine + H2O → L-alanine-D-glutamate-meso-2,6-diaminoheptanedioate + ala-D  (periplasm)

24. Tetrapeptide (LalaDgluMdapDala) transport via ABC system (periplasm) (4PEPTabcpp)
   L-alanine-D-glutamate-meso-2,6-diaminoheptanedioate-D-alanine [periplasm] + ATP C10H12N5O13P3 [cytosol] + H2O [cytosol] → ADP C10H12N5O10P2 [cytosol] + L-alanine-D-glutamate-meso-2,6-diaminoheptanedioate-D-alanine [cytosol] + H+ [cytosol] + Phosphate [cytosol]

25. N-Acetyl-D-glucosamine(anhydrous)N-Acetylmuramyl-tetrapeptide L,D-carboxypeptidase (periplasmic) (AGM4PCPpp)
   N-Acetyl-D-glucosamine(anhydrous)N-Acetylmuramyl-tetrapeptide + H2O → N-Acetyl-D-glucosamine(anhydrous)N-Acetylmuramyl-tripeptide + ala-D  (periplasm)

26. GlcNAc-anhMurNAc tetrapeptide transport in via proton symport (periplasm) (AGM4Pt2pp)
   N-Acetyl-D-glucosamine(anhydrous)N-Acetylmuramyl-tetrapeptide [periplasm] + H+ [periplasm] → H+ [cytosol] + N-Acetyl-D-glucosamine(anhydrous)N-Acetylmuramyl-tetrapeptide [cytosol]

27. N-Acetyl-D-glucosamine(anhydrous)N-Acetylmuramyl-tetrapeptide amidase (AGM4PA)
   N-Acetyl-D-glucosamine(anhydrous)N-Acetylmuramyl-tetrapeptide + H2O → L-alanine-D-glutamate-meso-2,6-diaminoheptanedioate-D-alanine + N-Acetyl-D-glucosamine(anhydrous)N-Acetylmuramic acid  (cytosol)

28. N-Acetyl-D-glucosamine(anhydrous)N-Acetylmuramyl-tetrapeptide L,D-carboxypeptidase (AGM4PCP)
   N-Acetyl-D-glucosamine(anhydrous)N-Acetylmuramyl-tetrapeptide + H2O → N-Acetyl-D-glucosamine(anhydrous)N-Acetylmuramyl-tripeptide + ala-D  (cytosol)

29. Murein D,D-endopeptidase (murein4px4p) (periplasm) (MDDEP1pp)
   H2O + Two disacharide linked murein units, tetrapeptide corsslinked tetrapeptide (A2pm->D-ala) (middle of chain) → Two linked disacharide tetrapeptide murein units (uncrosslinked, middle of chain)  (periplasm)

30. Murein lytic transglycosylase (murein4p4p) (periplasm) (MLTGY1pp)
   Two linked disacharide tetrapeptide murein units (uncrosslinked, middle of chain) → 2 N-Acetyl-D-glucosamine(anhydrous)N-Acetylmuramyl-tetrapeptide  (periplasm)